Achromobacter xylosoxidans GCA_001299095.1 (cristalzucsd/Achromobacter_xylosoxidans): Transport
Organism: Achromobacter xylosoxidans
40 reactions and 3 genes.
The model file names no subsystems; reactions are grouped by the subsystem or pathway that their identifiers have in BiGG, VMH, KEGG or MetaCyc, so a group may be only a fragment of its pathway.

- Periplasmic protein disulfide isomerase I (reduced) [periplasm] + Ubiquinone-8 [cytoplasm] → Ubiquinol-8 [cytoplasm] + Periplasmic protein disulfide isomerase I (oxidized) [periplasm]. DsbA protein reoxidation reaction (aerobic), encoded by G_CUI95623__46__1 and G_CUJ05514__46__1.
- Gamma-glutamyl-gamma aminobutyric acid [extracellular] ⇌ Gamma-glutamyl-gamma aminobutyric acid [periplasm]. gg4abut transport via diffusion, no gene assigned.
- Gamma-glutamyl-gamma aminobutyric acid [periplasm] ⇌ Gamma-glutamyl-gamma aminobutyric acid [cytoplasm]. gg4abut transport via diffusion, no gene assigned.
- N-Acetyl-L-glutamate [extracellular] ⇌ N-Acetyl-L-glutamate [periplasm]. acglu transport via diffusion, no gene assigned.
- N-Acetyl-L-glutamate [periplasm] ⇌ N-Acetyl-L-glutamate [cytoplasm]. acglu transport via diffusion, no gene assigned.
- 2 H+ [cytoplasm] + Ammonium [periplasm] + Ubiquinol-8 [cytoplasm] + O2 [periplasm] → H2O [periplasm] + 3 H+ [periplasm] + Ubiquinone-8 [cytoplasm] + Hydroxylamine [periplasm]. Ammonia monooxygenase, encoded by G_CUI78110__46__1.
- Hydroxylamine [periplasm] → Hydroxylamine [cytoplasm]. Hydroxylamine transport via diffusion, no gene assigned.
- D-Glutamate [extracellular] ⇌ D-Glutamate [periplasm]. glu__D transport via diffusion, no gene assigned.
- D-Glutamate [periplasm] ⇌ D-Glutamate [cytoplasm]. glu__D transport via diffusion, no gene assigned.
- Hydroxylamine [extracellular] → Hydroxylamine [periplasm]. Hydroxylamine transport via diffusion, no gene assigned.
- ATP [cytoplasm] + H2O [cytoplasm] + Gly asp L [extracellular] → H+ [cytoplasm] + ADP [cytoplasm] + Phosphate [cytoplasm] + Gly asp L [periplasm]. Dipeptide transport via ABC system gly asp, no gene assigned.
- Gly asp L [periplasm] → Gly asp L [cytoplasm]. Dipeptide transport via diffusion, no gene assigned.
- ATP [cytoplasm] + H2O [cytoplasm] + Gly glu L [extracellular] → H+ [cytoplasm] + ADP [cytoplasm] + Phosphate [cytoplasm] + Gly glu L [periplasm]. Dipeptide transport via ABC system gly glu, no gene assigned.
- Gly glu L [periplasm] → Gly glu L [cytoplasm]. Dipeptide transport via diffusion, no gene assigned.
- ATP [cytoplasm] + H2O [cytoplasm] + L alanylglycine [extracellular] → H+ [cytoplasm] + ADP [cytoplasm] + Phosphate [cytoplasm] + L alanylglycine [periplasm]. Dipeptide transport via ABC system ala gly, no gene assigned.
- L alanylglycine [periplasm] → L alanylglycine [cytoplasm]. L_alagly transport via diffusion, no gene assigned.
- ATP [cytoplasm] + H2O [cytoplasm] + Gly pro L [extracellular] → H+ [cytoplasm] + ADP [cytoplasm] + Phosphate [cytoplasm] + Gly pro L [periplasm]. Dipeptide transport via ABC system gly pro L, no gene assigned.
- Gly pro L [periplasm] → Gly pro L [cytoplasm]. gly_pro__L transport via diffusion, no gene assigned.
- ATP [cytoplasm] + H2O [cytoplasm] + Ala L asp L [extracellular] → H+ [cytoplasm] + ADP [cytoplasm] + Phosphate [cytoplasm] + Ala L asp L [periplasm]. Dipeptide transport via ABC system ala asp, no gene assigned.
- Ala L asp L [periplasm] → Ala L asp L [cytoplasm]. ala_L_asp__L transport via diffusion, no gene assigned.
- ATP [cytoplasm] + H2O [cytoplasm] + Ala Gln [extracellular] → H+ [cytoplasm] + ADP [cytoplasm] + Phosphate [cytoplasm] + Ala Gln [periplasm]. Dipeptide transport via ABC system ala gln, no gene assigned.
- Ala Gln [periplasm] → Ala Gln [cytoplasm]. ala_L_gln__L transport via diffusion, no gene assigned.
- ATP [cytoplasm] + H2O [cytoplasm] + Ala L glu L [extracellular] → H+ [cytoplasm] + ADP [cytoplasm] + Phosphate [cytoplasm] + Ala L glu L [periplasm]. Dipeptide transport via ABC system ala glu, no gene assigned.
- Ala L glu L [periplasm] → Ala L glu L [cytoplasm]. ala_L_glu__L transport via diffusion, no gene assigned.
- ATP [cytoplasm] + H2O [cytoplasm] + Ala His [extracellular] → H+ [cytoplasm] + ADP [cytoplasm] + Phosphate [cytoplasm] + Ala His [periplasm]. Dipeptide transport via ABC system ala his, no gene assigned.
- Ala His [periplasm] → Ala His [cytoplasm]. ala_L_his__L transport via diffusion, no gene assigned.
- ATP [cytoplasm] + H2O [cytoplasm] + Ala Leu [extracellular] → H+ [cytoplasm] + ADP [cytoplasm] + Phosphate [cytoplasm] + Ala Leu [periplasm]. Dipeptide transport via ABC system ala leu, no gene assigned.
- Ala Leu [periplasm] → Ala Leu [cytoplasm]. ala_L_leu__L transport via diffusion, no gene assigned.
- ATP [cytoplasm] + H2O [cytoplasm] + Ala L Thr L [extracellular] → H+ [cytoplasm] + ADP [cytoplasm] + Phosphate [cytoplasm] + Ala L Thr L [periplasm]. Dipeptide transport via ABC system ala thr, no gene assigned.
- Ala L Thr L [periplasm] → Ala L Thr L [cytoplasm]. ala_L_Thr__L transport via diffusion, no gene assigned.
- ATP [cytoplasm] + H2O [cytoplasm] + Gly asn L [extracellular] → H+ [cytoplasm] + ADP [cytoplasm] + Phosphate [cytoplasm] + Gly asn L [periplasm]. Dipeptide transport via ABC system gly asn, no gene assigned.
- Gly asn L [periplasm] → Gly asn L [cytoplasm]. gly_asn__L transport via diffusion, no gene assigned.
- ATP [cytoplasm] + H2O [cytoplasm] + Gly Gln [extracellular] → H+ [cytoplasm] + ADP [cytoplasm] + Phosphate [cytoplasm] + Gly Gln [periplasm]. Dipeptide transport via ABC system gly gln, no gene assigned.
- Gly Gln [periplasm] → Gly Gln [cytoplasm]. gly_gln__L transport via diffusion, no gene assigned.
- ATP [cytoplasm] + H2O [cytoplasm] + Gly Met [extracellular] → H+ [cytoplasm] + ADP [cytoplasm] + Phosphate [cytoplasm] + Gly Met [periplasm]. Dipeptide transport via ABC system gly met, no gene assigned.
- Gly Met [periplasm] → Gly Met [cytoplasm]. gly_met__L transport via diffusion, no gene assigned.
- ATP [cytoplasm] + H2O [cytoplasm] + Met L ala L [extracellular] → H+ [cytoplasm] + ADP [cytoplasm] + Phosphate [cytoplasm] + Met L ala L [periplasm]. Dipeptide transport via ABC system met ala, no gene assigned.
- Met L ala L [periplasm] → Met L ala L [cytoplasm]. met_L_ala__L transport via diffusion, no gene assigned.
- 2 H+ [cytoplasm] + Ubiquinol-8 [cytoplasm] + 2 oxidized cytochrome c [periplasm] → 4 H+ [periplasm] + Ubiquinone-8 [cytoplasm] + 2 reduced cytochrome c [periplasm]. Cytochrome bc1 complex III, no gene assigned.
- 4 H+ [cytoplasm] + 0.5 O2 [cytoplasm] + 2 reduced cytochrome c [periplasm] → 2 H+ [periplasm] + H2O [cytoplasm] + 2 oxidized cytochrome c [periplasm]. Cytochrome c oxidase terminal oxidase, no gene assigned.